4-oxopentanoate degradation in Pseudomonas putida KT2440
Subsystem of Generated from BioCyc Pathway/Genome Database (SystemsBioinformatics/pub-data), a genome-scale metabolic model of Pseudomonas putida KT2440. It holds 10 reactions and 7 genes.

1. RXN-19185, EC 6.2.1.2
   4-oxopentanoate + CoA + ATP -> 4-oxopentanoyl-CoA + diphosphate + AMP  (CCO-CYTOSOL)
   Genes: PP_3458
   Note: BIOCYC: RXN-19185

2. RXN-19186-CPD-20682/NADP//CPD-20681/NADPH/PROTON.39., EC 1.1.1.-
   4-oxopentanoyl-CoA + NADPH + H+ -> 4-hydroxypentanoyl-CoA + NADP+  (CCO-CYTOSOL)
   Note: BIOCYC: RXN-19186

3. RXN-19187, EC 2.7.1.-
   4-hydroxypentanoyl-CoA + ATP -> 4-(phosphooxy)pentanoyl-CoA + ADP + H+  (CCO-CYTOSOL)
   Note: BIOCYC: RXN-19187

4. RXN-19188
   4-(phosphooxy)pentanoyl-CoA -> 3-pentenoyl-CoA + phosphate  (CCO-CYTOSOL)
   Note: BIOCYC: RXN-19188

5. RXN-19189
   3-pentenoyl-CoA <-> 2-pentenoyl-CoA  (CCO-CYTOSOL)
   Note: BIOCYC: RXN-19189

6. RXN-19190
   2-pentenoyl-CoA + H2O -> (3R)-3-hydroxypentanoyl-CoA  (CCO-CYTOSOL)
   Note: BIOCYC: RXN-19190

7. RXN-12560, EC 1.1.1.36
   (3R)-3-hydroxypentanoyl-CoA + NADP+ -> 3-oxopentanoyl-CoA + NADPH + H+  (CCO-CYTOSOL)
   Note: BIOCYC: RXN-12560

8. RXN-12561, EC 2.3.1.9
   3-oxopentanoyl-CoA + CoA -> acetyl-CoA + propanoyl-CoA  (CCO-CYTOSOL)
   Genes: (PP_2215) or (PP_4636) or (PP_3754) or (PP_2137) or (PP_2051) or (PP_1377)
   Note: BIOCYC: RXN-12561

9. RXN-19186-CPD-20682/NAD//CPD-20681/NADH/PROTON.37., EC 1.1.1.-
   4-oxopentanoyl-CoA + NADH + H+ -> 4-hydroxypentanoyl-CoA + NAD+  (CCO-CYTOSOL)
   Note: BIOCYC: RXN-19186

10. RXN-19192, EC 6.2.1.2
   4-hydroxypentanoate + CoA + ATP -> 4-hydroxypentanoyl-CoA + diphosphate + AMP  (CCO-CYTOSOL)
   Genes: PP_3458
   Note: BIOCYC: RXN-19192

Genes: PP_3458, PP_2215, PP_4636, PP_3754, PP_2137, PP_2051, PP_1377